One subsystem of Path2Models BMID000000141719, a genome-scale metabolic model of Bifidobacterium longum subsp. infantis (strain 157F): 15 reactions and 11 genes.
The model assigns no subsystems; reactions are grouped by the KEGG pathway of their KEGG reaction, so a group may be only a fragment of its pathway. Arrows are two-way because the pipeline did not curate directions.

- D-fructofuranose 1,6-bisphosphate(4-) <=> D-glyceraldehyde 3-phosphate + glycerone phosphate in the intracellular. D-fructose-1,6-bisphosphate D-glyceraldehyde-3-phosphate-lyase (glycerone-phosphate-forming) (EC 4.1.2.13), encoded by BLIF_0080.
- H(+) + NADH(2-) + 3-phosphonato-D-glyceroyl phosphate(4-) <=> D-glyceraldehyde 3-phosphate + NAD(+) + phosphate in the intracellular. D-glyceraldehyde-3-phosphate:NAD+ oxidoreductase (phosphorylating) (EC 1.2.1.12, 1.2.1.13, 1.2.1.59), encoded by BLIF_1280.
- glycerone phosphate <=> D-glyceraldehyde 3-phosphate in the intracellular. D-glyceraldehyde-3-phosphate aldose-ketose-isomerase (EC 5.3.1.1), encoded by BLIF_1094.
- sedoheptulose 7-phosphate(2-) + D-glyceraldehyde 3-phosphate <=> D-xylulose 5-phosphate(2-) + D-ribose 5-phosphate in the intracellular. Sedoheptulose-7-phosphate:D-glyceraldehyde-3-phosphate glycolaldehyde transferase (EC 2.2.1.1), encoded by BLIF_1086.
- D-ribulose 5-phosphate(2-) <=> D-ribose 5-phosphate in the intracellular. D-ribose-5-phosphate aldose-ketose-isomerase (EC 5.3.1.20, 5.3.1.6), encoded by BLIF_1708.
- D-xylulose 5-phosphate(2-) <=> D-ribulose 5-phosphate(2-) in the intracellular. D-Ribulose-5-phosphate 3-epimerase (EC 5.1.3.1), encoded by BLIF_0995.
- D-xylulose 5-phosphate(2-) + D-erythrose 4-phosphate(2-) <=> D-glyceraldehyde 3-phosphate + beta-D-fructofuranose 6-phosphate(2-) in the intracellular. D-Fructose 6-phosphate:D-glyceraldehyde-3-phosphate glycolaldehyde transferase (EC 2.2.1.1), encoded by BLIF_1086.
- H(+) + 3-phosphonato-D-glyceroyl phosphate(4-) + NADPH <=> NADP(+) + D-glyceraldehyde 3-phosphate + phosphate in the intracellular. D-glyceraldehyde-3-phosphate:NADP+ oxidoreductase (phosphorylating) (EC 1.2.1.13, 1.2.1.59), encoded by BLIF_1280.
- H2O + D-erythrose 4-phosphate(2-) + acetyl phosphate(2-) <=> beta-D-fructofuranose 6-phosphate(2-) + phosphate in the intracellular. D-fructose-6-phosphate D-erythrose-4-phosphate-lyase (adding phosphate; acetyl-phosphate-forming) (EC 4.1.2.22, 4.1.2.9), encoded by BLIF_0688.
- D-erythrose 4-phosphate(2-) + glycerone phosphate <=> sedoheptulose 1,7-bisphosphate(4-) in the intracellular. Sedoheptulose 1,7-bisphosphate D-glyceraldehyde-3-phosphate-lyase (EC 4.1.2.-, 4.1.2.13), encoded by BLIF_0080.
- 3-phosphonato-D-glyceroyl phosphate(4-) + ADP <=> 3-phospho-D-glycerate + ATP in the intracellular. ATP:3-phospho-D-glycerate 1-phosphotransferase (EC 2.7.2.3), encoded by BLIF_1095.
- pyruvate + L-glutamate <=> 2-oxoglutarate + L-alanine zwitterion in the intracellular. L-Alanine:2-oxoglutarate aminotransferase (EC 2.6.1.2), encoded by BLIF_1090 or BLIF_0951.
- oxaloacetate + L-glutamate <=> 2-oxoglutarate + L-aspartate(1-) in the intracellular. L-Aspartate:2-oxoglutarate aminotransferase (EC 2.6.1.1), encoded by BLIF_0951 or BLIF_1090.
- H(+) + oxaloacetate + phosphate <=> CO(2) + H2O + phosphoenolpyruvate in the intracellular. phosphate:oxaloacetate carboxy-lyase (adding phosphate;phosphoenolpyruvate-forming) (EC 4.1.1.31), encoded by BLIF_0030.
- CO(2) + ADP + phosphoenolpyruvate <=> ATP + oxaloacetate in the intracellular. ATP:oxaloacetate carboxy-lyase (transphosphorylating;phosphoenolpyruvate-forming) (EC 4.1.1.49), encoded by BLIF_0030.

Subsystem: Carbon fixation in photosynthetic organisms